One subsystem of HS_578T (SysBioChalmers/EnzymeConstrained_humanModels), a genome-scale metabolic model of Homo sapiens: 370 reactions and 56 genes (part 2 of 2).

reaction | equation | compartment | EC | gene rule | PMID
Fatty Acid Beta Oxidation (C22->C20), Peroxisomal | CoA + docosanoyl-CoA + H2O + NAD+ + O2 -> acetyl-CoA + eicosanoyl-CoA + H+ + H2O2 + NADH | peroxisome | - | ACAA1 and EHHADH and HSD17B4 and ACOX1 | 11124748
Heptadecanoate Transport into the Mitochondria | heptadecanoylcarnitine [cytosol] <-> heptadecanoylcarnitine [mitochondria] | several | 1.1.1.88 | SLC25A20 | 14598172
Lecithin-Cholesterol Acyltransferase | cholesterol + PC-LD pool -> cholesterol-ester pool + 2-lysolecithin pool | extracellular | 2.3.1.43 | LCAT | 11435418, 11966470
Transport into the Mitochondria (Carnitine) | (6Z,9Z)-octadecadienoylcarnitine [cytosol] <-> (6Z,9Z)-octadecadienoylcarnitine [mitochondria] | several | 4.4.1.5 | SLC25A20 | -
Transport into the Mitochondria (Carnitine) | linoleic-carnitine [cytosol] <-> linoleic-carnitine [mitochondria] | several | - | SLC25A20 | -
Carnitine O-Palmitoyltransferase | L-carnitine + linolenoyl-CoA <-> CoA + Alpha-Linolenyl Carnitine | cytosol | 2.3.1.21 | CPT1A or CPT1C or CPT1B | -
Transport into the Mitochondria (Carnitine) | Alpha-Linolenyl Carnitine [cytosol] <-> Alpha-Linolenyl Carnitine [mitochondria] | several | - | SLC25A20 | -
Transport into the Mitochondria (Carnitine) | gamma-linolenoylcarnitine [cytosol] <-> gamma-linolenoylcarnitine [mitochondria] | several | - | SLC25A20 | -
Transport into the Mitochondria from Cytosol (Carnitine) | O-propanoylcarnitine [cytosol] <-> O-propanoylcarnitine [mitochondria] | several | - | SLC25A20 | 7654220
Peroxisomal Lumped Long Chain Fatty Acid Oxidation | 3 CoA + 3 H2O + 3 NAD+ + 2 O2 + Pristanoyl Coenzyme A -> acetyl-CoA + 5 H+ + 2 H2O2 + 3 NADH + 2 propanoyl-CoA + 4,8-Dimethylnonanoyl Coenzyme A | peroxisome | 3.1.4.17 | ACAA1 and ACOX3 and EHHADH and HSD17B4 | 11591435, 12814641, 15599942, 1679347, 7487879, 8188243
Carnitine Dimethyl Nonanoyl Transferase, Revsible, Peroxisomal | L-carnitine + 4,8-Dimethylnonanoyl Coenzyme A <-> CoA + 4,8-dimethylnonanoylcarnitine | peroxisome | 2.3.1.7 | CROT or CRAT | 15464416, 7829107
Pentadecanoate Transport into the Mitochondria | pentadecanoylcarnitine [cytosol] <-> pentadecanoylcarnitine [mitochondria] | several | 4.2.1.17 | SLC25A20 | 14598172
Peroxisomal Acyl Coenzyme A Thioesterase | H2O + Pristanoyl Coenzyme A -> CoA + H+ + pristanic acid | peroxisome | - | ACOT2 | 10944470
Long-Chain-Fatty-Acid- Coenzyme A Ligase | ATP + CoA + pristanic acid <-> (2S)-pristanoyl-CoA + AMP + PPi | peroxisome | 6.2.1.3 | ACSL4 or ACSL3 or ACSL1 | 11060359, 11356164
Peroxisomal Acyl Coenzyme A Thioesterase | H2O + phytanoyl-CoA -> CoA + H+ + Phytanate | peroxisome | - | ACOT2 | 10944470
Transport into the Mitochondria (Carnitine) | (6Z,9Z,12Z,15Z)-octadecatetraenoylcarnitine [cytosol] <-> (6Z,9Z,12Z,15Z)-octadecatetraenoylcarnitine [mitochondria] | several | 2.4.99.7 | SLC25A20 | -
Transport into the Mitochondria (Carnitine) | (9Z,12Z,15Z,18Z,21Z)-tetracosapentaenoylcarnitine [cytosol] <-> (9Z,12Z,15Z,18Z,21Z)-tetracosapentaenoylcarnitine [mitochondria] | several | - | SLC25A20 | -
Transport into the Mitochondria (Carnitine) | (6Z,9Z,12Z,15Z,18Z)-tetracosapentaenoylcarnitine [cytosol] <-> (6Z,9Z,12Z,15Z,18Z)-tetracosapentaenoylcarnitine [mitochondria] | several | 3.6.1.15 | SLC25A20 | -
Transport into the Mitochondria (Carnitine) | (9Z,12Z,15Z,18Z)-tetracosatetraenoylcarnitine [cytosol] <-> (9Z,12Z,15Z,18Z)-tetracosatetraenoylcarnitine [mitochondria] | several | - | SLC25A20 | -
Transport into the Mitochondria (Carnitine) | (5Z,8Z,11Z,14Z,17Z)-eicosapentaenoylcarnitine [cytosol] <-> (5Z,8Z,11Z,14Z,17Z)-eicosapentaenoylcarnitine [mitochondria] | several | 1.11.1.7 | SLC25A20 | -
Transport into the Mitochondria (Carnitine) | tetradecenoylcarnitine(5) [cytosol] <-> tetradecenoylcarnitine(5) [mitochondria] | several | 2.7.1.28 | SLC25A20 | -
Palmitoyl Coenzyme A:L-Carnitine O-Palmitoyltransferase | L-carnitine + linoleoyl-CoA -> CoA + linoleic-carnitine | peroxisome | 2.3.1.21 | CPT1A and CPT2 | 1735445, 1988962, 2355017, 6361812, 7892212
Long-Chain-Fatty-Acid---Coa Ligase | ATP + CoA + palmitolate -> AMP + PPi + (2E)-hexadecenoyl-CoA | endoplasmic reticulum | 6.2.1.3 | ACSL4 or ACSL3 or ACSL1 | 8584017
Long-Chain-Fatty-Acid---Coa Ligase | ATP + CoA + palmitolate -> AMP + PPi + (2E)-hexadecenoyl-CoA | cytosol | 6.2.1.3 | ACSL4 or ACSL3 or ACSL1 | 8584017
Carnitine O-Palmitoyltransferase | L-carnitine + (2E)-hexadecenoyl-CoA <-> CoA + hexadecenoylcarnitine(9) | cytosol | 2.3.1.21 | CPT1A or CPT1C or CPT1B | -
C161 Transport into the Mitochondria | hexadecenoylcarnitine(9) [cytosol] <-> hexadecenoylcarnitine(9) [mitochondria] | several | 2.3.1.21 | SLC25A20 | -
Long-Chain-Fatty-Acid---Coa Ligase | ATP + CoA + 8 H+ + stearidonic acid -> AMP + PPi + stearoyl-CoA | endoplasmic reticulum | 6.2.1.3 | ACSL4 or ACSL3 or ACSL1 | 8584017
Long-Chain-Fatty-Acid---Coa Ligase | ATP + CoA + linolenate -> AMP + gamma-linolenoyl-CoA + PPi | endoplasmic reticulum | 6.2.1.3 | ACSL4 or ACSL3 or ACSL1 | 8584017
Long-Chain-Acyl Coenzyme A Dehydrogenase | 3-oxooleoyl-CoA + CoA -> acetyl-CoA + palmitoleoyl-CoA | mitochondria | 2.3.1.86 | (HADHB and ACAA2) or (ACAA1 and HADHB) | -
RE1516X | FAD + linoleoyl-CoA <-> FADH2 + trans,cis,cis-2,9,12-octadecatrienoyl-CoA | peroxisome | 1.3.99.13 | ACOX3 or ACOX1 | 10407780, 11356167, 8973539
RE1517X | cis,cis-palmito-7,10-dienoyl-CoA + FAD <-> FADH2 + trans,cis,cis-2,7,10-hexadecatrienoyl-CoA | peroxisome | 1.3.99.13 | ACOX3 or ACOX1 | 10407780, 11356167, 8973539
RE1518X | cis,cis-myristo-5,8-dienoyl-CoA + FAD <-> FADH2 + trans-2-cis,cis-5,8-tetradecatrienoyl-CoA | peroxisome | 1.3.99.13 | ACOX3 or ACOX1 | 10407780, 11356167, 8973539
Long-Chain-Fatty-Acid- Coenzyme A Ligase | ATP + CoA + palmitolate -> AMP + palmitoleoyl-CoA + PPi | mitochondria | 6.2.1.3 | ACSL4 or ACSL3 or ACSL1 | 10479480, 9784915
RE2913X | FAD + palmitoleoyl-CoA <-> FADH2 + trans,cis-hexadeca-2,9-dienoyl-CoA | peroxisome | 1.3.99.3 | ACOX3 or ACOX1 | 1047780, 11135616, 8973539
RE2914X | (7Z)-tetradecenoyl-CoA + FAD <-> FADH2 + trans,cis-myristo-2,7-dienoyl-CoA | peroxisome | 1.3.99.3 | ACOX3 or ACOX1 | 1047780, 11135616, 8973539
Acyl Coenzyme A Oxidase | cis,cis-myristo-5,8-dienoyl-CoA + O2 -> H2O2 + trans-2-cis,cis-5,8-tetradecatrienoyl-CoA | mitochondria | 1.3.3.6 | ACOX1 | 10407780, 7775433
Dodecenoyl Coenzyme A Isomerase | trans-2-cis,cis-5,8-tetradecatrienoyl-CoA <-> (3E,5Z,8Z)-Tetradecatrienoyl Coenzyme A | mitochondria | 5.3.3.8 | EHHADH or ECI1 or ECI2 | 10407780, 7775433
RE3000M | (3E,5Z,8Z)-Tetradecatrienoyl Coenzyme A <-> Trans-2-Cis,Cis-4,8-Tetradecatrienoyl Coenzyme A | mitochondria | 2.3.1.16 | ECH1 | 10407780, 7775433
2,4-Dienoyl Coenzyme A Reductase (NADPH) | H+ + NADPH + Trans-2-Cis,Cis-4,8-Tetradecatrienoyl Coenzyme A <-> NADP+ + Trans-3-Cis-8-Tetradecadienoyl Coenzyme A | mitochondria | 1.3.1.34 | DECR1 | 10407780, 7775433
Dodecenoyl Coenzyme A Isomerase | Trans-2-Cis-8-Tetradecadienoyl Coenzyme A <-> Trans-3-Cis-8-Tetradecadienoyl Coenzyme A | mitochondria | 5.3.3.8 | EHHADH or ECI1 or ECI2 | 10407780, 7775433
Enoyl Coenzyme A Hydratase | H2O + Trans-2-Cis-8-Tetradecadienoyl Coenzyme A <-> (3S)-3-Hydroxy-Cis-8-Tetradecenoyl Coenzyme A | mitochondria | 4.2.1.17 | HADHA or EHHADH or ECHS1 or HADHB | 10407780, 7775433
3-Hydroxyacyl Coenzyme A Dehydrogenase | NAD+ + (3S)-3-Hydroxy-Cis-8-Tetradecenoyl Coenzyme A <-> H+ + NADH + 3-Oxo-Cis-8-Tetradecenoyl Coenzyme A | mitochondria | 1.1.1.35 | HSD17B10 or EHHADH or HSD17B4 or HADH | 10407780, 7775433
Phytanate- Coenzyme A Ligase | ATP + CoA + phytanic acid <-> AMP + PPi + 3(S)-Phytanoyl Coenzyme A | peroxisome | 6.2.1.24 | SLC27A2 | 11356164
Phytanoyl Coenzyme A Dioxygenase | AKG + O2 + 3(S)-Phytanoyl Coenzyme A -> CO2 + succinate + 3(S)-2-Hydroxyphytanoyl Coenzyme A | peroxisome | 1.14.11.18 | PHYH | 8954107
RE3072X | 3(S)-2-Hydroxyphytanoyl Coenzyme A <-> 2(S)-pristanal + formyl-CoA | peroxisome | 1.2.1.3 | HACL1 | 10468558
RE3110R | (6Z,9Z,12Z,15Z)-octadecatetraenoyl-CoA + H+ + malonyl-CoA -> CO2 + CoA + 3-keto-eicosa-8,11,14,17-all-cis-tetraenoyl-CoA | endoplasmic reticulum | 3.3.2.9 | ELOVL5 or ELOVL1 or ELOVL6 | 10970790
RE3112R | H+ + NADPH + 3-keto-eicosa-8,11,14,17-all-cis-tetraenoyl-CoA <-> NADP+ + 3(S)-hydroxy-all-cis-8,11,14,17-eicosatetraenoyl-CoA | endoplasmic reticulum | 3.1.3.59 | ELOVL1 | 10970790
RE3113R | 3(S)-hydroxy-all-cis-8,11,14,17-eicosatetraenoyl-CoA <-> H2O + eicosa-(2E,8Z,11Z,14Z,17Z)-pentaenoyl-CoA | endoplasmic reticulum | - | ELOVL1 | 10970790
RE3106R | H+ + NADPH + eicosa-(2E,8Z,11Z,14Z,17Z)-pentaenoyl-CoA <-> (8Z,11Z,14Z,17Z)-eicosatetraenoyl-CoA + NADP+ | endoplasmic reticulum | - | ELOVL1 | 10970790
RE3170R | (8Z,11Z,14Z,17Z)-eicosatetraenoyl-CoA + H+ + malonyl-CoA -> CO2 + CoA + 3-oxo-docosa-10,13,16,19-all-cis-tetraenoyl-CoA | endoplasmic reticulum | - | ELOVL5 or ELOVL1 or ELOVL6 | 10970790
RE3171R | H+ + NADPH + 3-oxo-docosa-10,13,16,19-all-cis-tetraenoyl-CoA <-> NADP+ + 3(S)-hydroxy-docosa-10,13,16,19-all-cis-tetraenoyl-CoA | endoplasmic reticulum | 6.2.1.3 | ELOVL1 | 10970790
RE3172R | 3(S)-hydroxy-docosa-10,13,16,19-all-cis-tetraenoyl-CoA <-> H2O + trans,cis,cis,cis,cis-2,10,13,16,19-docosapentaenoyl-CoA | endoplasmic reticulum | - | ELOVL1 | 10970790
RE3169R | H+ + NADPH + trans,cis,cis,cis,cis-2,10,13,16,19-docosapentaenoyl-CoA <-> 10,13,16,19-docosatetraenoyl-CoA + NADP+ | endoplasmic reticulum | 1.1.1.35 | ELOVL1 | 10970790
RE3174R | 10,13,16,19-docosatetraenoyl-CoA + H+ + malonyl-CoA -> CO2 + CoA + 3-oxo-tetracosa-12,15,18,21-all-cis-tetraenoyl-CoA | endoplasmic reticulum | - | ELOVL5 or ELOVL1 or ELOVL6 | 10970790
RE3175R | H+ + NADPH + 3-oxo-tetracosa-12,15,18,21-all-cis-tetraenoyl-CoA <-> NADP+ + 3(S)-hydroxy-tetracosa-12,15,18,21-all-cis-tetraenoyl-CoA | endoplasmic reticulum | - | ELOVL1 | 10970790
RE3176 | 3(S)-hydroxy-tetracosa-12,15,18,21-all-cis-tetraenoyl-CoA <-> H2O + trans,cis,cis,cis,cis-2,12,15,18,21-tetracosapentaenoyl-CoA | endoplasmic reticulum | - | ELOVL1 | 10970790
RE3173 | H+ + NADPH + trans,cis,cis,cis,cis-2,12,15,18,21-tetracosapentaenoyl-CoA <-> 12,15,18,21-tetracosatetraenoyl-CoA + NADP+ | endoplasmic reticulum | - | ELOVL1 | 10970790
RE3120R | (5Z,8Z,11Z,14Z,17Z)-eicosapentaenoyl-CoA + H+ + malonyl-CoA -> CO2 + CoA + 3-oxo-docosa-7,10,13,16,19-all-cis-pentaenoyl-CoA | endoplasmic reticulum | 1.2.1.48 | ELOVL5 or ELOVL1 or ELOVL6 | 10970790
RE3121R | H+ + NADPH + 3-oxo-docosa-7,10,13,16,19-all-cis-pentaenoyl-CoA <-> NADP+ + 3(S)-hydroxy-docosa-7,10,13,16,19-all-cis-pentaenoyl-CoA | endoplasmic reticulum | 6.2.1.24 | ELOVL1 | 10970790
RE3122R | 3(S)-hydroxy-docosa-7,10,13,16,19-all-cis-pentaenoyl-CoA <-> H2O + 2-trans-7,10,13,16,19-all-cis-docosahexaenoyl-CoA | endoplasmic reticulum | 1.2.1.48 | ELOVL1 | 10970790
RE3119R | H+ + NADPH + 2-trans-7,10,13,16,19-all-cis-docosahexaenoyl-CoA <-> (7Z,10Z,13Z,16Z,19Z)-docosapentaenoyl-CoA + NADP+ | endoplasmic reticulum | 1.14.11.18 | ELOVL1 | 10970790
RE3147R | (4Z,7Z,10Z,13Z,16Z,19Z)-docosahexaenoyl-CoA + 3 H+ + NADPH <-> (7Z,10Z,13Z,16Z)-docosatetraenoyl-CoA + NADP+ | endoplasmic reticulum | - | ELOVL1 | 10970790
RE3148C | (7Z,10Z,13Z,16Z)-docosatetraenoyl-CoA + malonyl-CoA -> 3-oxo-tetracosa-9,12,15,18,21-all-cis-pentaenoyl-CoA + CO2 + CoA + H+ | cytosol | - | ELOVL5 or ELOVL4 or ELOVL6 | 10970790
RE3161R | H+ + linoleoyl-CoA + malonyl-CoA -> CO2 + CoA + 3-oxoeicosa-cis,cis-11,14-dienoyl-CoA | endoplasmic reticulum | - | ELOVL5 or ELOVL1 or ELOVL6 | 10970790
RE3162R | H+ + NADPH + 3-oxoeicosa-cis,cis-11,14-dienoyl-CoA <-> NADP+ + (3S)-hydroxy-eicosa-cis,cis-11,14-dienoyl-CoA | endoplasmic reticulum | - | ELOVL1 | 10970790
RE3163R | (3S)-hydroxy-eicosa-cis,cis-11,14-dienoyl-CoA <-> H2O + trans,cis,cis-2,11,14-eicosatrienoyl-CoA | endoplasmic reticulum | - | ELOVL1 | 10970790
RE3164R | H+ + NADPH + trans,cis,cis-2,11,14-eicosatrienoyl-CoA <-> (11Z,14Z)-eicosadienoyl-CoA + NADP+ | endoplasmic reticulum | - | ELOVL1 | 10970790
RE3165R | dihomo-gamma-linolenoyl-CoA + H+ + malonyl-CoA -> CO2 + CoA + 3-oxo-docosa-cis,cis,cis-10,13,16-trienoyl-CoA | endoplasmic reticulum | - | ELOVL5 or ELOVL1 or ELOVL6 | 10970790
RE3166R | H+ + NADPH + 3-oxo-docosa-cis,cis,cis-10,13,16-trienoyl-CoA <-> NADP+ + 3(S)-hydroxy-10,13,16-all-cis-docosatrienoyl-CoA | endoplasmic reticulum | 6.2.1.3 | ELOVL1 | 10970790
RE3167R | 3(S)-hydroxy-10,13,16-all-cis-docosatrienoyl-CoA <-> H2O + trans,cis,cis,cis-2,10,13,16-docosatetraenoyl-CoA | endoplasmic reticulum | 1.3.1.70 | ELOVL1 | 10970790
RE3168R | H+ + NADPH + trans,cis,cis,cis-2,10,13,16-docosatetraenoyl-CoA <-> 10,13,16-docosatrienoyl-CoA + NADP+ | endoplasmic reticulum | 2.3.1.16 | ELOVL1 | 10970790
Transport of 2-Methylcrotonoyl Coenzyme A into Cytosol | tiglyl-CoA [mitochondria] <-> tiglyl-CoA [cytosol] | several | - | DBI | 20511713, 11859412, 16908521, 8001684
Production of Tiglylcarnitine | L-carnitine + tiglyl-CoA <-> CoA + Tiglyl Carnitine | cytosol | - | CPT1A or CPT1C or CPT1B | 8930414, 14518824
Transport of (R)-3-Hydroxybutanoyl Coenzyme A into Cytosol | (R)-3-hydroxybutanoyl-CoA [mitochondria] <-> (R)-3-hydroxybutanoyl-CoA [cytosol] | several | - | DBI | 20511713, 11859412, 16908521, 8001684
Production of 3-Hydroxybytyryl Carnitinec | L-carnitine + (R)-3-hydroxybutanoyl-CoA <-> CoA + 3-Hydroxy Butyryl Carnitine | cytosol | - | CPT1A or CPT1C or CPT1B | 17442642
Production of Decanoylcarnitine | decanoyl-CoA + L-carnitine <-> CoA + Decanoyl Carnitine | cytosol | - | CPT1A or CPT1C or CPT1B | 18767270, 18075239
Production of Sebacoylcarnitine | L-carnitine + Sebacoyl Coenzyme A <-> CoA + Sebacoyl Carnitine | cytosol | - | CPT1A or CPT1C or CPT1B | 20173117
Transport of Sebacoyl Carnitine into Cytosol | Sebacoyl Carnitine [peroxisome] <-> Sebacoyl Carnitine [cytosol] | several | - | SLC25A20 | -
Production of Dodecanoylcarnitine | lauroyl-CoA + L-carnitine <-> CoA + Lauroyl Carnitine | cytosol | - | CPT1A or CPT1C or CPT1B | 12828998, 9498103, 3955080
Production of Myristoylcarnitine | L-carnitine + myristoyl-CoA <-> CoA + tetradecanoylcarnitine | cytosol | - | CPT1A or CPT1C or CPT1B | 19137688, 15653102, 12403251
Production of Tetradecadienoylcarnitine | L-carnitine + Tetradecadienoyl Coenzyme A <-> CoA + Tetradecadienoyl Carnitine | cytosol | - | CPT1A or CPT1C or CPT1B | 11433098
Production of Hexanoylcarnitine | hexanoyl-CoA + L-carnitine <-> CoA + Hexanoyl Carnitine | cytosol | - | CPT1A or CPT1C or CPT1B | 8214594, 8496747, 8491807
Production of Adipoylcarnitine | L-carnitine + Adipoyl Coenzyme A <-> CoA + Adipoyl Carnitine | cytosol | - | CPT1A or CPT1C or CPT1B | -
Transport of Adipoyl Carnitine into Cytosol | Adipoyl Carnitine [peroxisome] <-> Adipoyl Carnitine [cytosol] | several | - | SLC25A20 | -
Production of Suberylcarnitine | L-carnitine + Suberyl Coenzyme A <-> CoA + Suberyl Carnitine | cytosol | - | CPT1A or CPT1C or CPT1B | -
Transport of Suberyl Carnitine into Cytosol | Suberyl Carnitine [peroxisome] <-> Suberyl Carnitine [cytosol] | several | - | SLC25A20 | -
Absorption Or Uptake of 13-Docosenoic Acid into Cells | ATP [cytosol] + cis-erucic acid [extracellular] + CoA [cytosol] -> AMP [cytosol] + PPi [cytosol] + 13-Docosenoyl Coenzyme A [cytosol] | several | - | SLC27A5 or SLC27A1 or SLC27A3 or SLC27A4 | 16868315, 17901542, 17495600
Fatty Acid Beta Oxidation (C10:1->C8:0), Peroxisomal | (2E)-decenoyl-CoA + CoA + H2O + NAD+ -> acetyl-CoA + H+ + NADH + octanoyl-CoA | peroxisome | - | ACAA1 and EHHADH and HSD17B4 | 20558530
Fatty Acid Beta Xoidation (C12:1->C10), Peroxisomal | (2E)-dodecenoyl-CoA + CoA + H2O + NAD+ -> acetyl-CoA + decanoyl-CoA + H+ + NADH | peroxisome | - | ACAA1 and EHHADH and HSD17B4 | 10709653, 11296696, 11330072, 16766224
Formation of Dodecanedioyl Carnitine | L-carnitine + Dodecanedioyl Coenzyme A <-> CoA + Dodecanedioyl Carnitine | cytosol | - | CPT1A or CPT1C or CPT1B | -
Transport of Dodecanedioyl Carnitine into Cytosol | Dodecanedioyl Carnitine [peroxisome] <-> Dodecanedioyl Carnitine [cytosol] | several | - | SLC25A20 | -
Fatty Acid Beta Oxidation (C15Br->C13Br), Peroxisomal | CoA + H2O + NAD+ + O2 + Pristanoyl Coenzyme A -> 4,8,12-trimethyltridecanoyl-CoA + H+ + H2O2 + NADH + propanoyl-CoA | peroxisome | - | ACAA1 and ACOX3 and EHHADH and HSD17B4 | 11591435
Fatty Acid Beta Oxidation (C13Br->C11Br), Peroxisomal | 4,8,12-trimethyltridecanoyl-CoA + CoA + H2O + NAD+ + O2 -> acetyl-CoA + H+ + H2O2 + NADH + 2,6,10-Trimethyl Undecanoyl Coenzyme A | peroxisome | - | ACAA1 and ACOX3 and EHHADH and HSD17B4 | 11591435
Fatty Acid Beta Oxidation (C11Br->C9Br), Peroxisomal | CoA + H2O + NAD+ + O2 + 2,6,10-Trimethyl Undecanoyl Coenzyme A -> H+ + H2O2 + NADH + propanoyl-CoA + 4,8-Dimethylnonanoyl Coenzyme A | peroxisome | - | ACAA1 and ACOX3 and EHHADH and HSD17B4 | 11591435
Fatty Acid Alpha Oxidation (2-Hydroxyphytanoyl Coenzyme A) (NADP), Peroxisomal | 2-hydroxyphytanoyl-CoA + H2O + NADP+ -> formyl-CoA + 2 H+ + NADPH + pristanic acid | peroxisome | - | ALDH3A2 and HACL1 | 11356164, 8144536
Fatty Acid Alpha Oxidation (2-Hydroxyphytanoyl Coenzyme A) (NAD), Peroxisomal | 2-hydroxyphytanoyl-CoA + H2O + NAD+ -> formyl-CoA + 2 H+ + NADH + pristanic acid | peroxisome | - | ALDH3A2 and HACL1 | 11591435
Fatty Acid Beta Oxidation (C17->C15), Mitochondrial | CoA + FAD + H2O + heptadecanoyl-CoA + NAD+ -> acetyl-CoA + FADH2 + H+ + NADH + pentadecanoyl-CoA | mitochondria | - | ACADVL and HADHA and HADHB | -
Beta Oxidation of Long Chain Fatty Acid (Odd Chain) | 6 CoA + 6 FAD + 6 H2O + 6 NAD+ + pentadecanoyl-CoA -> 6 acetyl-CoA + 6 FADH2 + 6 H+ + 6 NADH + propanoyl-CoA | mitochondria | 1.3.99.3 | ACADM or ACADS | 2565344
Fatty Acid Beta Oxidation (C15->C13), Mitochondrial | CoA + FAD + H2O + NAD+ + pentadecanoyl-CoA -> acetyl-CoA + FADH2 + H+ + NADH + Tridecanoyl Coenzyme A | mitochondria | - | ACADVL and HADHA and HADHB | -
Fatty Acid Beta Oxidation (C13->C11), Mitochondrial | CoA + FAD + H2O + NAD+ + Tridecanoyl Coenzyme A -> acetyl-CoA + FADH2 + H+ + NADH + Undecanoyl Coenzyme A | mitochondria | - | ACADVL and HADHA and HADHB | -
Fatty Acid Beta Oxidation (C11->C9), Mitochondrial | CoA + FAD + H2O + NAD+ + Undecanoyl Coenzyme A -> acetyl-CoA + FADH2 + H+ + NADH + Nonanoyl Coenzyme A | mitochondria | - | ACADM and ECHS1 and HADH and ACAA2 | -
Fatty Acid Beta Oxidation (C9->C7), Mitochondrial | CoA + FAD + H2O + NAD+ + Nonanoyl Coenzyme A -> acetyl-CoA + FADH2 + H+ + NADH + Heptanoyl Coenzyme A | mitochondria | - | ACADM and ECHS1 and HADH and ACAA2 | -
Fatty Acid Beta Oxidation (C7->C5), Mitochondrial | CoA + FAD + H2O + NAD+ + Heptanoyl Coenzyme A -> acetyl-CoA + FADH2 + H+ + NADH + Pentanoyl Coenzyme A | mitochondria | - | ACADM and ECHS1 and HADH and ACAA2 | -
Fatty Acid Beta Oxidation (C5->C3), Mitochondrial | CoA + FAD + H2O + NAD+ + Pentanoyl Coenzyme A -> acetyl-CoA + FADH2 + H+ + NADH + propanoyl-CoA | mitochondria | - | ACADS and ECHS1 and HADH and ACAA2 | -
Fatty Acid Beta Oxidation (C18:2->C16:2), Mitochondrial | CoA + FAD + H2O + linoleoyl-CoA + NAD+ -> acetyl-CoA + FADH2 + H+ + NADH + 7,10-Hexadecadienoyl Coenzyme A | mitochondria | - | ACADVL and HADHA and HADHB | -
Fatty Acid Beta Oxidation (C16:2->C14:2), Mitochondrial | CoA + FAD + H2O + NAD+ + 7,10-Hexadecadienoyl Coenzyme A -> acetyl-CoA + FADH2 + H+ + NADH + 5,8-Tetradecadienoyl Coenzyme A | mitochondria | - | ACADVL and HADHA and HADHB | 20195903, 20490924
Fatty Acid Beta Oxidation (C18:2->C18:2Oh), Mitochondrial | FAD + H2O + linoleoyl-CoA -> FADH2 + 3-Hydroxyoctadecadienoyl Coenzyme A | mitochondria | - | ACADVL and HADHA | 9510849
Transport of 3-Hydroxyoctadecadienoyl Coenzyme A from Mitochondria into Cytosol | 3-Hydroxyoctadecadienoyl Coenzyme A [mitochondria] <-> 3-Hydroxyoctadecadienoyl Coenzyme A [cytosol] | several | - | DBI | 20511713, 11859412, 16908521, 8001684
Production of 3-Hydroxyoctadecadienoylcarnitine | L-carnitine + 3-Hydroxyoctadecadienoyl Coenzyme A <-> CoA + 3-Hydroxyoctadecadienoylcarnitine | cytosol | - | CPT1A or CPT1C or CPT1B | -
Fatty Acid Beta Oxidation (C22:5->C22:6), Mitochondrial | (4Z,7Z,10Z,13Z,16Z)-docosapentaenoyl-CoA + FAD -> FADH2 + 2,4,7,10,13,16-Docosahexenoyl Coenzyme A | mitochondria | - | ACADVL | -
Fatty Acid Beta Oxidation (C22:6->C22:5), Mitochondrial | H+ + NADPH + 2,4,7,10,13,16-Docosahexenoyl Coenzyme A -> NADP+ + 3,7,10,13,16-Docosapentenoyl Coenzyme A | mitochondria | - | DECR1 | 7818482
Isomerization (C22:5), Mitochondrial | 3,7,10,13,16-Docosapentenoyl Coenzyme A -> 2,7,10,13,16-Docosapentenoyl Coenzyme A | mitochondria | - | ECI1 | -
Fatty Acid Beta Oxidation (C22:5->C20:4), Mitochondrial | CoA + H2O + NAD+ + 2,7,10,13,16-Docosapentenoyl Coenzyme A -> acetyl-CoA + H+ + NADH + 5,8,11,14-Eicosatetraenoyl Coenzyme A | mitochondria | - | HADHA and HADHB | 20195903, 20490924
Fatty Acid Beta Oxidation (C20:4->C18:4), Mitochondrial | CoA + FAD + H2O + NAD+ + 5,8,11,14-Eicosatetraenoyl Coenzyme A -> acetyl-CoA + FADH2 + H+ + NADH + 3,6,9,12-Octadecatetraenoyl Coenzyme A | mitochondria | - | ACADVL and HADHA and HADHB | 20195903, 20490924
Isomerization of (C18:4), Mitochondrial | 3,6,9,12-Octadecatetraenoyl Coenzyme A -> 2,6,9,12-Octadecatetraenoyl Coenzyme A | mitochondria | - | ECI1 | -
Fatty Acid Beta Oxidation (C18:4->C16:3), Mitochondrial | CoA + H2O + NAD+ + 2,6,9,12-Octadecatetraenoyl Coenzyme A -> acetyl-CoA + H+ + NADH + 4,7,10-Hexadecatrienoyl Coenzyme A | mitochondria | - | HADHA and HADHB | 20195903, 20490924
Fatty Acid Beta Oxidation (C22:6->C22:7), Mitochondrial | (4Z,7Z,10Z,13Z,16Z,19Z)-docosahexaenoyl-CoA + FAD -> FADH2 + 2,4,7,10,13,16,19-Docosaheptenoyl Coenzyme A | mitochondria | - | ACADVL | -
Fatty Acid Beta Oxidation (C22:7->C22:6), Mitochondrial | H+ + NADPH + 2,4,7,10,13,16,19-Docosaheptenoyl Coenzyme A -> NADP+ + 3,7,10,13,16,19-Docosahexenoyl Coenzyme A | mitochondria | - | DECR1 | 7818482
Isomerization (C22:6), Mitochondrial | 3,7,10,13,16,19-Docosahexenoyl Coenzyme A -> 2,7,10,13,16,19-Docosahexenoyl Coenzyme A | mitochondria | - | ECI1 | -
Fatty Acid Beta Oxidation (C22:6->C20:5), Mitochondrial | CoA + H2O + NAD+ + 2,7,10,13,16,19-Docosahexenoyl Coenzyme A -> acetyl-CoA + H+ + NADH + 5,8,11,14,17-Eicosapentenoyl Coenzyme A | mitochondria | - | ACADVL and HADHA and HADHB | 20195903, 20490924
Fatty Acid Beta Oxidation (C20:5->C18:5), Mitochondrial | CoA + FAD + H2O + NAD+ + 5,8,11,14,17-Eicosapentenoyl Coenzyme A -> acetyl-CoA + FADH2 + H+ + NADH + 3,6,9,12,15-Octadecapentenoyl Coenzyme A | mitochondria | - | ACADVL and HADHA and HADHB | 20195903, 20490924
Isomerization (C18:5), Mitochondrial | 3,6,9,12,15-Octadecapentenoyl Coenzyme A -> 2,6,9,12,15-Octadecapentenoyl Coenzyme A | mitochondria | - | ECI1 | -
Fatty Acid Beta Oxidation (C18:5->C16:4), Mitochondrial | CoA + H2O + NAD+ + 2,6,9,12,15-Octadecapentenoyl Coenzyme A -> acetyl-CoA + H+ + NADH + 4,7,10,13-Hexadecatetraenoyl Coenzyme A | mitochondria | - | ACADVL and HADHA and HADHB | 20195903, 20490924
Hydrolysis of 5, 8, 11, 14, 17-Eicosapentenoylcoa to 5, 8, 11, 14, 17-Eicosapentenoic Acid | H2O + 5,8,11,14,17-Eicosapentenoyl Coenzyme A -> CoA + H+ + 5,8,11,14,17-Eicosapentenoic Acid | mitochondria | 3.1.2.2 | ACOT7 or ACOT8 or ACOT13 or ACOT2 | 11755680
Fatty Acid Omega Oxidation (C22->W-Ohc22), Endoplasmatic Reticulum | behenic acid + NADPH + O2 -> H2O + NADP+ + W-Hydroxydocosanoicacid | endoplasmic reticulum | - | CYP4F2 and CYP4F3 | 15716582, 19783438
Transport of W-Hydroxydocosanoic Acid by Diffusion | W-Hydroxydocosanoicacid [endoplasmic reticulum] <-> W-Hydroxydocosanoicacid [cytosol] | several | - | - | 10331655, 11478366
Fatty Acid Omega Oxidation (W-Ohc22->C22Dc) | H2O + 2 NAD+ + W-Hydroxydocosanoicacid -> 2 H+ + 2 NADH + Docosanedioicacid | cytosol | - | ALDH3A2 and ADH5 | 15716582
Fatty Acid Beta Oxidation (C24:1->C22:1), Peroxisomal | (15Z)-tetracosenoyl-CoA + CoA + H2O + NAD+ + O2 -> acetyl-CoA + H+ + H2O2 + NADH + 13-Docosenoyl Coenzyme A | peroxisome | - | ACAA1 and EHHADH and HSD17B4 and ACOX1 | 20626744
Fatty Acid Beta Oxidation (C22:1->C20:1), Peroxisomal | CoA + H2O + NAD+ + O2 + 13-Docosenoyl Coenzyme A -> acetyl-CoA + H+ + H2O2 + NADH + 11-Eicosenoyl Coenzyme A | peroxisome | - | ACAA1 and EHHADH and HSD17B4 and ACOX1 | 20626744
Fatty Acid Beta Xoidation (C20:1->C18:1), Peroxisomal | CoA + H2O + NAD+ + O2 + 11-Eicosenoyl Coenzyme A -> acetyl-CoA + H+ + H2O2 + NADH + 9-Octadecenoyl Coenzyme A | peroxisome | - | ACAA1 and EHHADH and HSD17B4 and ACOX1 | 20626744, 3821403
Fatty Acid Beta Xoidation (C18:1->C16:1), Peroxisomal | CoA + H2O + NAD+ + O2 + 9-Octadecenoyl Coenzyme A -> acetyl-CoA + H+ + H2O2 + NADH + 7-Hexadecenoyl Coenzyme A | peroxisome | - | ACAA1 and EHHADH and HSD17B4 and ACOX1 | 10709653, 11296696, 11330072, 16766224, 3821403
Fatty Acid Beta Xoidation (C16:1->C14:1), Peroxisomal | CoA + H2O + NAD+ + O2 + 7-Hexadecenoyl Coenzyme A -> acetyl-CoA + H+ + H2O2 + NADH + 5-Tetradecenoyl Coenzyme A | peroxisome | - | ACAA1 and EHHADH and HSD17B4 and ACOX1 | 10709653, 11296696, 11330072, 16766224
Fatty Acid Beta Xoidation (C14:1->C12:1), Peroxisomal | CoA + H2O + NAD+ + O2 + 5-Tetradecenoyl Coenzyme A -> (3Z)-dodecenoyl-CoA + acetyl-CoA + H+ + H2O2 + NADH | peroxisome | - | ACAA1 and EHHADH and HSD17B4 and ACOX1 | 10709653, 11296696, 11330072, 16766224
Malonylcoa->Malonylcarnitine | L-carnitine + malonyl-CoA <-> CoA + Malonyl Carnitine | cytosol | - | CPT1A or CPT1C or CPT1B | 12651823, 18192268
Succ->C4Dcc | L-carnitine + succinyl-CoA <-> CoA + Succinyl Carnitine | cytosol | - | CPT1A or CPT1C or CPT1B | 15060085
Transport of Succinyl Carnitine into Cytosol | Succinyl Carnitine [peroxisome] <-> Succinyl Carnitine [cytosol] | several | - | SLC25A20 | -
Fatty Acid Omega Oxidation (W-Ohc16->C16Dc) | 16-hydroxyhexadecanoic acid + H2O + 2 NAD+ -> 3 H+ + 2 NADH + Hexadecanediocacid | cytosol | - | ALDH3A2 and ADH5 | 15060085
Fatty Acid Beta Oxidation Trans (C18:2->C16:2), Mitochondrial | (6Z,9Z)-octadecadienoyl-CoA + CoA + FAD + H2O + NAD+ -> acetyl-CoA + FADH2 + H+ + NADH + Trans7,10-Hexadecadienoyl Coenzyme A | mitochondria | - | ACADVL and HADHA and HADHB | 20195903, 20490924
Fatty Acid Beta Oxidation (C16:2->C16:2Oh), Mitochondrial | FAD + H2O + Trans7,10-Hexadecadienoyl Coenzyme A -> FADH2 + 3-Hydroxy Trans7,10-Hexadecadienoyl Coenzyme A | mitochondria | - | ACADVL and HADHA | 21281499
Transport of 3-Hydroxy Trans7, 10-Hexadecadienoylcoa from Mitochondria into Cytosol | 3-Hydroxy Trans7,10-Hexadecadienoyl Coenzyme A [mitochondria] <-> 3-Hydroxy Trans7,10-Hexadecadienoyl Coenzyme A [cytosol] | several | - | DBI | 20511713, 11859412, 16908521, 8001684
Production of 3-Hydroxy Hexadecadienoyl Carnitine | L-carnitine + 3-Hydroxy Trans7,10-Hexadecadienoyl Coenzyme A <-> CoA + 3-Hydroxy Trans7,10-Hexadecadienoyl Carnitine | cytosol | - | CPT1A or CPT1C or CPT1B | 21281499
Fatty Acid Beta Oxidation Trans (C16:2->C14:2), Mitochondrial | CoA + FAD + H2O + NAD+ + Trans7,10-Hexadecadienoyl Coenzyme A -> acetyl-CoA + FADH2 + H+ + NADH + Trans5,8Tetradecadienoyl Coenzyme A | mitochondria | - | ACADVL and HADHA and HADHB | 20195903, 20490924
Fatty Acid Beta Oxidation (C14:2->C14:2Oh), Mitochondrial | FAD + H2O + Trans5,8Tetradecadienoyl Coenzyme A -> FADH2 + 3-Hydroxy Trans5,8Tetradecadienoyl Coenzyme A | mitochondria | - | ACADVL and HADHA | 21281499
Transport of 3-Hydroxytetradeca Dienoyl Coenzyme A from Mitochondria into Cytosol | 3-Hydroxy Trans5,8Tetradecadienoyl Coenzyme A [mitochondria] <-> 3-Hydroxy Trans5,8Tetradecadienoyl Coenzyme A [cytosol] | several | - | DBI | 20511713, 11859412, 16908521, 8001684
Production of 3-Hydroxytetradeca Dienoyl Carnitine | L-carnitine + 3-Hydroxy Trans5,8Tetradecadienoyl Coenzyme A <-> CoA + 3-Hydroxy Trans5,8Tetradecadienoyl Carnitine | cytosol | - | CPT1A or CPT1C or CPT1B | 21281499
Fatty Acid Beta Oxidation Trans (C14:2->C12:2), Mitochondrial | CoA + FAD + H2O + NAD+ + Trans5,8Tetradecadienoyl Coenzyme A -> acetyl-CoA + FADH2 + H+ + NADH + Trans3,6Dodecadienoyl Coenzyme A | mitochondria | - | ACADVL and HADHA and HADHB | 20195903, 20490924
Isomerization Trans (C12:2), Mitochondrial | Trans3,6Dodecadienoyl Coenzyme A -> Trans2,6Dodecadienoyl Coenzyme A | mitochondria | - | ECI1 | -
Fatty Acid Beta Oxidation Trans (C12:2->C10:1), Mitochondrial | CoA + H2O + NAD+ + Trans2,6Dodecadienoyl Coenzyme A -> acetyl-CoA + H+ + NADH + Trans4Decenoyl Coenzyme A | mitochondria | - | ECHS1 and HADH and ACAA2 | 20195903, 20490924
Fatty Acid Beta Oxidation Trans (C10:1->C10:2), Mitochondrial | FAD + Trans4Decenoyl Coenzyme A -> FADH2 + Cis2Trans4Decadienoyl Coenzyme A | mitochondria | - | ACADM | 15337167
Fatty Acid Beta Oxidation Trans (C10:2->C10:1), Mitochondrial | H+ + NADPH + Cis2Trans4Decadienoyl Coenzyme A -> NADP+ + trans-3-decenoyl-CoA | mitochondria | - | DECR1 | 7818482
Hydrolysis of Trans7, 10-Hexadecadienoylcoa to 7Z, 10Z-Hexadecadienoic Acid | H2O + Trans7,10-Hexadecadienoyl Coenzyme A -> CoA + H+ + 7Z,10Z-Hexadecadienoic Acid | mitochondria | 3.1.2.2 | ACOT7 or ACOT8 or ACOT13 or ACOT2 | 11755680
Transport of Glutaryl Coenzyme A from Mitochondria into Cytosol | glutaryl-CoA [mitochondria] <-> glutaryl-CoA [cytosol] | several | - | DBI | 20511713, 11859412, 16908521, 8001684
Production of Glutaryl Carnitine | H+ + L-carnitine + glutaryl-CoA <-> CoA + Glutaryl Carnitine | cytosol | - | CPT1A or CPT1C or CPT1B | 16602100
Transport of Hexadecanedioyl Coa | Hexadecanedioyl Coenzyme A [endoplasmic reticulum] <-> Hexadecanedioyl Coenzyme A [cytosol] | several | - | DBI | 20511713, 11859412, 16908521, 8001684
Production of Hexadecanedioylcarnitine | L-carnitine + Hexadecanedioyl Coenzyme A <-> CoA + Hexadecanedioic Acid Mono-L-Carnitine Ester | cytosol | - | CPT1A or CPT1C or CPT1B | 20173117
Transport of Hexadecanedioyl Coa | Hexadecanedioyl Coenzyme A [endoplasmic reticulum] -> Hexadecanedioyl Coenzyme A [peroxisome] | several | - | DBI | 20511713, 11859412, 16908521, 8001684
Fatty Acid Beta Oxidation (C16Dc->C14Dc), Peroxisomal | CoA + H2O + NAD+ + O2 + Hexadecanedioyl Coenzyme A -> acetyl-CoA + H+ + H2O2 + NADH + Tetradecanedioyl Coenzyme A | peroxisome | - | ACAA1 and EHHADH and HSD17B4 and ACOX1 | 15060085, 9827430
Fatty Acid Beta Oxidation (C14Dc->C12Dc), Peroxisomal | CoA + H2O + NAD+ + O2 + Tetradecanedioyl Coenzyme A -> acetyl-CoA + H+ + H2O2 + NADH + Dodecanedioyl Coenzyme A | peroxisome | - | ACAA1 and EHHADH and HSD17B4 and ACOX1 | 15060085, 9827430, 12651823
Thioesterification of Dodecanedioyl Coenzyme A for Release into Cytosol | H2O + Dodecanedioyl Coenzyme A -> CoA + H+ + Dodecanedioic Acid | peroxisome | - | ACOT8 | 15007068, 18538142
Fatty Acid Beta Oxidation (C12Dc->C10Dc), Peroxisomal | CoA + H2O + NAD+ + O2 + Dodecanedioyl Coenzyme A -> acetyl-CoA + H+ + H2O2 + NADH + Sebacoyl Coenzyme A | peroxisome | - | ACAA1 and EHHADH and HSD17B4 and ACOX1 | 15060085, 9827430
Fatty Acid Beta Oxidation (C10Dc->C8Dc) | CoA + H2O + NAD+ + O2 + Sebacoyl Coenzyme A -> acetyl-CoA + H+ + H2O2 + NADH + Suberyl Coenzyme A | peroxisome | - | ACAA1 and EHHADH and HSD17B4 and ACOX1 | 15060085, 9827430
Fatty Acid Beta Oxidation (C8Dc->C6Dc), Peroxisomal | CoA + H2O + NAD+ + O2 + Suberyl Coenzyme A -> acetyl-CoA + H+ + H2O2 + NADH + Adipoyl Coenzyme A | peroxisome | - | ACAA1 and EHHADH and HSD17B4 and ACOX1 | 15060085, 9827430
Production of Adipoyl Carnitine | L-carnitine + Adipoyl Coenzyme A <-> CoA + Adipoyl Carnitine | peroxisome | - | CROT | 15060085, 20560540
Thioesterification of Adipoyl Coenzyme A for Release into Cytosol | H2O + Adipoyl Coenzyme A -> CoA + H+ + Adipic Acid | peroxisome | - | ACOT8 | 15007068, 18538142
Fatty Acid Beta Oxidation (C6Dc->C4Dc), Peroxisomal | CoA + H2O + NAD+ + O2 + Adipoyl Coenzyme A -> acetyl-CoA + H+ + H2O2 + NADH + succinyl-CoA | peroxisome | - | ACAA1 and EHHADH and HSD17B4 and ACOX1 | 15060085, 9827430
Production of Succinyl Carnitine | L-carnitine + succinyl-CoA <-> CoA + Succinyl Carnitine | peroxisome | - | CROT | 15060085, 20560540
Thioesterification of Succinyl Coenzyme A for Release into Cytosol | H2O + succinyl-CoA -> CoA + H+ + succinate | peroxisome | 3.1.2.3 | ACOT8 | 15007068, 18538142
Formation of 3-Hydroxy-Adipoyl Coa | H2O + O2 + Adipoyl Coenzyme A -> H2O2 + 3-Hydroxy-Adipoyl Coenzyme A | peroxisome | 1.3.3.6, 4.2.1.17 | (EHHADH and ACOX1) or (ECH1 and ACOX1) | 2739576
Thioesterification of Suberyl Coenzyme A for Release into Cytosol | H2O + Suberyl Coenzyme A -> CoA + H+ + Suberic Acid | peroxisome | - | ACOT8 | 15007068, 18538142
Production of Suberyl Carnitine | L-carnitine + Suberyl Coenzyme A <-> CoA + Suberyl Carnitine | peroxisome | - | CROT | 15060085, 20560540
Formation of 3-Hydoxy-Suberyl Coa | H2O + O2 + Suberyl Coenzyme A -> H2O2 + 3-Hydoxy-Suberyl Coenzyme A | peroxisome | 1.3.3.6, 4.2.1.17 | (EHHADH and ACOX1) or (ECH1 and ACOX1) | -
Production of Sebacoyl Carnitine | L-carnitine + Sebacoyl Coenzyme A <-> CoA + Sebacoyl Carnitine | peroxisome | - | CROT | 15060085, 20560540
Thioesterification of Sebacoylcoa for Release into Cytosol | H2O + Sebacoyl Coenzyme A -> CoA + H+ + Sebacicacid | peroxisome | - | ACOT8 | 15007068, 18538142
Formation of 3-Hydroxy-Sebacoyl Coa | H2O + O2 + Sebacoyl Coenzyme A -> H2O2 + 3-Hydroxy-Sebacoyl Coenzyme A | peroxisome | 1.3.3.6, 4.2.1.17 | (EHHADH and ACOX1) or (ECH1 and ACOX1) | 8295400, 14708889, 1444166
Production of Dodecanedioyl Carnitine | L-carnitine + Dodecanedioyl Coenzyme A <-> CoA + Dodecanedioyl Carnitine | peroxisome | - | CROT | 15060085, 20560540
Transport of 3-Hydroxyisovalerylcoa from Mitochondria into the Cytosol | 3-Hydroxyisovaleryl Coenzyme A [mitochondria] <-> 3-Hydroxyisovaleryl Coenzyme A [cytosol] | several | - | DBI | 20511713, 11859412, 16908521, 8001684
(3-Hydroxyisovalerylcoa->3-Hydroxyisovalerylcarnitine) | L-carnitine + 3-Hydroxyisovaleryl Coenzyme A <-> CoA + 3-Hydroxy-Isovaleryl Carnitine | cytosol | - | CPT1A or CPT1C or CPT1B | -
Transport of Isovaleryl Coenzyme A from Mitochondria into Cytosol | isovaleryl-CoA [mitochondria] -> isovaleryl-CoA [cytosol] | several | - | DBI | 20511713, 11859412, 16908521, 8001684
Production of Isovalerylcarnitine | L-carnitine + isovaleryl-CoA <-> CoA + Isovaleryl Carnitine | cytosol | - | CPT1A or CPT1C or CPT1B | 20807522, 20591710
Uptake of Vaccenic Acid | ATP [cytosol] + cis-vaccenic acid [extracellular] + CoA [cytosol] -> AMP [cytosol] + PPi [cytosol] + 11-Octadecenoyl Coenzyme A [cytosol] | several | - | SLC27A5 or SLC27A1 or SLC27A3 or SLC27A4 | 16868315, 17901542, 17495600
Transport of 11-Octadecenoyl Carnitine into the Mitochondrial Matrix | L-carnitine + 11-Octadecenoyl Coenzyme A <-> CoA + 11-Octadecenoyl Carnitine | cytosol | - | CPT1A or CPT1C or CPT1B | -
Transport of 11-Octadecenoyl Carnitine into the Mitochondrial Matrix | 11-Octadecenoyl Carnitine [cytosol] <-> 11-Octadecenoyl Carnitine [mitochondria] | several | - | SLC25A20 | -
Dehydrogenation of Heptadecanoyl Coa | FAD + heptadecanoyl-CoA -> FADH2 + Trans-Delta-2-Heptadecanoyl Coenzyme A | mitochondria | 1.3.8.8 | ACADL | -
Hydrolysis of Heptadecenoyl Coa | H2O + Trans-Delta-2-Heptadecanoyl Coenzyme A -> CoA + H+ + Trans-Delta-2-Heptadecanoic Acid | mitochondria | 3.1.2.2 | ACOT7 or ACOT8 or ACOT13 or ACOT2 | 11755680
Hydrolysis of Trans, Cis, Cis-2, 11, 14-Eicosatrienoyl Coenzyme A to Trans, Cis, Cis-2, 11, 14-Eicosatrienoic Acid | H2O + trans,cis,cis-2,11,14-eicosatrienoyl-CoA -> CoA + H+ + Trans,Cis,Cis-2,11,14-Eicosatrienoic Acid | cytosol | 3.1.2.2 | ACOT7 or ACOT13 | 11755680
Electron Transfer Flavoprotein | FADH2 + Electron Transfer Flavoprotein Oxidized -> FAD + Electron Transfer Flavoprotein Reduced | mitochondria | - | ETFB and ETFA | 3170610, 7601336
Electron Transfer Flavoprotein-Ubiquinone Oxidoreductase | ubiquinone + Electron Transfer Flavoprotein Reduced -> ubiquinol + Electron Transfer Flavoprotein Oxidized | mitochondria | 1.5.5.1 | ETFDH | 10444348, 12049629

Subsystem: Fatty acid oxidation